Bisphenol degradation in Bacillus selenitireducens (strain ATCC 700615 / DSM 15326 / MLS10)
Subsystem of Path2Models BMID000000140534, a genome-scale metabolic model of Bacillus selenitireducens (strain ATCC 700615 / DSM 15326 / MLS10). It holds 1 reaction and 1 gene.
The model assigns no subsystems; reactions are grouped by the KEGG pathway of their KEGG reaction, so a group may be only a fragment of its pathway. Arrows are two-way because the pipeline did not curate directions.

- H(+) + NADH(2-) + 4'-hydroxyacetophenone <-> 4-(1-hydroxyethyl)phenol + NAD(+) in the intracellular. R06891 (EC 1.1.1.-), encoded by Bsel_1198.